Generic genome-scale metabolic model of Homo sapiens (QuantitativeBiology/ai-hackathon-humangem): Carnitine shuttle (peroxisomal)
Organism: Homo sapiens
8 reactions and 6 genes.

1. L-carnitine to L-carnitine conversion (MAR03027)
   L-carnitine [cytosol] + malonyl-carnitine [peroxisome] <=> L-carnitine [peroxisome] + malonyl-carnitine [cytosol]
   Evidence: PMID 14598172, 18406340, 6361812, 8132483, 1735445, 1988962, 2351134, 2355017, 7892212

2. palmitoyl-CoA:L-carnitine O-palmitoyltransferase (MAR03028), EC 2.3.1.21
   CoA + malonyl-carnitine <=> L-carnitine + malonyl-CoA  (peroxisome)
   Genes: CPT1A or CPT1C or CPT1B
   Evidence: PMID 1735445, 1988962, 2355017, 6361812, 7892212

3. carnitine O-acetyltransferase (L-carnitine) (MAR03029), EC 2.3.1.-
   L-carnitine [cytosol] + O-acetylcarnitine [peroxisome] <=> L-carnitine [peroxisome] + O-acetylcarnitine [cytosol]
   Genes: CRAT
   Evidence: PMID 14598172, 1735445, 18406340, 1988962, 2351134, 2355017, 6361812, 7892212, 8132483

4. Acetyl-CoA:carnitine O-acetyltransferase (MAR03030), EC 2.3.1.7
   CoA + O-acetylcarnitine <=> acetyl-CoA + L-carnitine  (peroxisome)
   Genes: CRAT
   Evidence: PMID 2351134, 12562770, 14598172, 2351134, 6361812, 8132483

5. solute carrier (L-carnitine) (MAR03033)
   L-carnitine [cytosol] + L-octanoylcarnitine [peroxisome] <=> L-carnitine [peroxisome] + L-octanoylcarnitine [cytosol]
   Genes: SLC25A20
   Evidence: PMID 14598172, 18406340, 6361812, 8132483, 1735445, 1988962, 2351134, 2355017, 7892212

6. Octanoyl-CoA:L-carnitine O-octanoyltransferase (MAR03034), EC 2.3.1.137
   CoA + L-octanoylcarnitine <=> L-carnitine + octanoyl-CoA  (peroxisome)
   Genes: CROT
   Evidence: PMID 1735445, 1988962, 2355017, 6361812, 7892212

7. solute carrier (L-carnitine) (MAR03035)
   L-carnitine [cytosol] + O-propanoylcarnitine [peroxisome] <=> L-carnitine [peroxisome] + O-propanoylcarnitine [cytosol]
   Genes: SLC25A20

8. carnitine O-acetyltransferase (O-propanoylcarnitine) (MAR03037), EC 2.3.1.137
   CoA + O-propanoylcarnitine <=> L-carnitine + propanoyl-CoA  (peroxisome)
   Genes: CRAT
   Evidence: PMID 2351134, 12562770

Genes: CPT1A, CPT1C, CPT1B, CRAT, SLC25A20, CROT